Cardiolipin Biosynthesis CL(22:5(4Z,7Z,10Z,13Z,16Z)/18:4(6Z,9Z,12Z,15Z)/18:2(9Z,12Z)/18:2(9Z,12Z)) (SMP0708430)

Organism: Rattus norvegicus
Category: Metabolite Pathway / Metabolic

Description:
Cardiolipin (CL) is an important component of the inner mitochondrial membrane where it constitutes about 20% of the total lipid composition. It is essential for the optimal function of numerous enzymes that are involved in mitochondrial energy metabolism (Wikipedia). Cardiolipin biosynthesis occurs mainly in the mitochondria, but there also exists an alternative synthesis route for CDP-diacylglycerol that takes place in the endoplasmic reticulum. This second route may supplement this pathway. All membrane-localized enzymes are coloured dark green in the image. First, dihydroxyacetone phosphate (or glycerone phosphate) from glycolysis is used by the cytosolic enzyme glycerol-3-phosphate dehydrogenase [NAD(+)] to synthesize sn-glycerol 3-phosphate. Second, the mitochondrial outer membrane enzyme glycerol-3-phosphate acyltransferase esterifies an acyl-group to the sn-1 position of sn-glycerol 3-phosphate to form 1-acyl-sn-glycerol 3-phosphate (lysophosphatidic acid or LPA). Third, the enzyme 1-acyl-sn-glycerol-3-phosphate acyltransferase converts LPA into phosphatidic acid (PA or 1,2-diacyl-sn-glycerol 3-phosphate) by esterifying an acyl-group to the sn-2 position of the glycerol backbone. PA is then transferred to the inner mitochondrial membrane to continue cardiolipin synthesis. Fourth, magnesium-dependent phosphatidate cytidylyltransferase catalyzes the conversion of PA into CDP-diacylglycerol. Fifth, CDP-diacylglycerol--glycerol-3-phosphate 3-phosphatidyltransferase synthesizes phosphatidylglycerophosphate (PGP). Sixth, phosphatidylglycerophosphatase and protein-tyrosine phosphatase dephosphorylates PGP to form phosphatidylglycerol (PG). Last, cardiolipin synthase catalyzes the synthesis of cardiolipin by transferring a phosphatidyl group from a second CDP-diacylglycerol to PG. It requires a divalent metal cation cofactor.

References:
PMID 15057822, PMID 22673903, PMID 15489334, PMID 15632090